S7_minglc_871_04-11-2021 (andreas-wagner-uzh/community-assembly-2022): Glycerophospholipid metabolism
Organism: an organism or community that the file does not name
4 reactions.
The model file names no subsystems; reactions are grouped by the subsystem or pathway that their identifiers have in BiGG, VMH, KEGG or MetaCyc, so a group may be only a fragment of its pathway.

1. AraM
   NADP + DL-Glyceryl 1-phosphate ⇌ NADPH + H+ + Glycerone-phosphate  (cytosol)

2. sn-Glycerol-3-phosphate:NAD+ 2-oxidoreductase
   NAD + Glycerol-3-phosphate ⇌ NADH + H+ + Glycerone-phosphate  (cytosol)

3. S-Adenosyl-L-methionine:ethanolamine-phosphate N-methyltransferase
   S-Adenosyl-L-methionine + Phosphoethanolamine → S-Adenosyl-homocysteine + N-Methylethanolamine phosphate  (cytosol)

4. S-Adenosyl-L-methionine:methylethanolamine phosphate
   S-Adenosyl-L-methionine + N-Methylethanolamine phosphate → S-Adenosyl-homocysteine + Phosphodimethylethanolamine  (cytosol)